Peptide metabolism in Streptococcus agalactiae GB00557
Subsystem of AGORA2 Streptococcus agalactiae GB00557, a genome-scale metabolic model of Streptococcus agalactiae GB00557, version 2.01. It holds 18 reactions and 3 genes.

reaction | equation | compartment | EC | gene rule | PMID
ALAASP1c: Hydrolysis of L-alanyl-L-aspartate | L-alanyl-L-aspartate + H2O <-> L-alanine + L-aspartate | cytosol | 3.4.11.23 | (SAG0329_RS110995 or QOR44_RS04050 [WP_000631567.1]) or SAG0329_RS113260 | -
ALAGLN1c: Hydrolysis of L-alanyl-L-glutamine | L-alanyl-L-glutamine + H2O <-> L-alanine + L-glutamine | cytosol | 3.4.11.23 | (SAG0329_RS110995 or QOR44_RS04050 [WP_000631567.1]) or SAG0329_RS113260 | -
ALAGLU1c: Hydrolysis of L-alanyl-L-glutamate | L-alanyl-L-glutamate + H2O <-> L-alanine + L-glutamate | cytosol | 3.4.11.23 | (SAG0329_RS110995 or QOR44_RS04050 [WP_000631567.1]) or SAG0329_RS113260 | -
ALAGLY1c: Hydrolysis of L-alanylglycine | L-alanylglycine + H2O <-> L-alanine + Glycine | cytosol | 3.4.11.23 | (SAG0329_RS110995 or QOR44_RS04050 [WP_000631567.1]) or SAG0329_RS113260 | -
ALAHIS1c: Hydrolysis of L-alanyl-L-histidine | L-alanyl-L-histidine + H2O <-> L-alanine + L-histidine | cytosol | 3.4.11.23 | (SAG0329_RS110995 or QOR44_RS04050 [WP_000631567.1]) or SAG0329_RS113260 | -
ALALEU1c: Hydrolysis of L-alanyl-L-leucine | L-alanyl-L-leucine + H2O <-> L-alanine + L-leucine | cytosol | 3.4.11.23 | (QOR44_RS04050 [WP_000631567.1] or SAG0329_RS110995) or SAG0329_RS113260 | -
ALATHR1c: Hydrolysis of L-alanyl-L-threonine | L-alanyl-L-threonine + H2O <-> L-alanine + L-threonine | cytosol | 3.4.11.23 | (SAG0329_RS110995 or QOR44_RS04050 [WP_000631567.1]) or SAG0329_RS113260 | -
METALA1c: Hydrolysis of L-methionyl-L-alanine | H2O + L-methionyl-L-alanine <-> L-alanine + L-methionine | cytosol | 3.4.11.23 | (QOR44_RS04050 [WP_000631567.1] or SAG0329_RS110995) or SAG0329_RS113260 | -
GLYMET1c: Hydrolysis of Glycyl-L-methionine | Glycyl-L-methionine + H2O <-> Glycine + L-methionine | cytosol | 3.4.11.23 | (SAG0329_RS110995 or QOR44_RS04050 [WP_000631567.1]) or SAG0329_RS113260 | -
GLYASN1c: Hydrolysis of Glycyl-L-asparagine | Glycyl-L-asparagine + H2O <-> L-asparagine + Glycine | cytosol | 3.4.11.23 | (SAG0329_RS110995 or QOR44_RS04050 [WP_000631567.1]) or SAG0329_RS113260 | -
GLYASP1c: Hydrolysis of Glycyl-L-aspartate | Glycyl-L-aspartate + H2O <-> L-aspartate + Glycine | cytosol | 3.4.11.23 | (SAG0329_RS110995 or QOR44_RS04050 [WP_000631567.1]) or SAG0329_RS113260 | -
GLYGLN1c: Hydrolysis of Glycyl-L-glutamine | Glycyl-L-glutamine + H2O <-> L-glutamine + Glycine | cytosol | 3.4.11.23 | (SAG0329_RS110995 or QOR44_RS04050 [WP_000631567.1]) or SAG0329_RS113260 | -
GLYGLU1c: Hydrolysis of Glycyl-L-glutamate | Glycyl-L-glutamate + H2O <-> L-glutamate + Glycine | cytosol | 3.4.11.23 | (SAG0329_RS110995 or QOR44_RS04050 [WP_000631567.1]) or SAG0329_RS113260 | -
GLYLEUHYDROc: Hydrolysis of Glycylleucine | Glycylleucine + H2O <-> Glycine + L-leucine | cytosol | 3.4.11.2 | (QOR44_RS04050 [WP_000631567.1] or SAG0329_RS110995) or SAG0329_RS113260 | -
GLYPHEHYc: Hydrolysis of Glycylphenylalanine | Glycylphenylalanine + H2O <-> Glycine + L-phenylalanine | cytosol | 3.4.11.2 | (QOR44_RS04050 [WP_000631567.1] or SAG0329_RS110995) or SAG0329_RS113260 | -
GLYPROPRO1c: Hydrolysis of Prolylglycine | Glycylproline + H2O <-> Glycine + L-proline | cytosol | 3.4.13.18 | (QOR44_RS04050 [WP_000631567.1] or SAG0329_RS110995) or SAG0329_RS113260 | -
GLYTYR1c: Hydrolysis of Glycyl-L-tyrosine | Glycyl-L-tyrosine + H2O <-> Glycine + L-tyrosine | cytosol | 3.4.11.23 | (SAG0329_RS110995 or QOR44_RS04050 [WP_000631567.1]) or SAG0329_RS113260 | -
AMPTASEGC: Gly-Cys aminopeptidase | Gly-Cys + H2O -> L-cysteine + Glycine | cytosol | - | (SAG0329_RS110995 or QOR44_RS04050 [WP_000631567.1]) or SAG0329_RS113260 | -

Genes: SAG0329_RS110995, QOR44_RS04050, SAG0329_RS113260